One subsystem of MegaModel for ASV00001 from 2 GCFs (ModelSEED/ProjectNotebooks), a genome-scale metabolic model of an organism or community that the file does not name: 3 reactions and 6 genes.
The model file names no subsystems; reactions are grouped by the subsystem or pathway that their identifiers have in BiGG, VMH, KEGG or MetaCyc, so a group may be only a fragment of its pathway.

1. Acetyl Coenzyme A Acp Transacylase, EC 2.3.1.38
   acyl carrier protein + Acetyl-CoA ⇌ Acetyl-ACP + Coenzyme A  (cytosol)
   Genes: ADH70_RS01860 and (ADH70_RS10020 or ADH70_RS09675 or ADH70_RS09825 or ADH70_RS09705)
   MetaNetX MNXR35617

2. beta-ketoacyl-ACP synthase, EC 2.3.1.41
   Acetyl-ACP + proton + Malonyl-[acyl-carrier protein] → acyl carrier protein + Acetoacetyl-ACP + Carbon dioxide  (cytosol)
   Genes: ADH70_RS01860 and (ADH70_RS10020 or ADH70_RS09675 or ADH70_RS09825 or ADH70_RS09705)
   MetaNetX MNXR83172

3. Malonyl Coenzyme A-Acp Transacylase, EC 2.3.1.85
   acyl carrier protein + Malonyl-CoA ⇌ Coenzyme A + Malonyl-[acyl-carrier protein]  (cytosol)
   Genes: ADH70_RS01850
   MetaNetX MNXR35619

Subsystem: Membrane Lipid Metabolism